Latilactobacillus_sakei_ELA214064_testmultiplegenomes (TheMEMOLab/SalmonMicrobialGenomeAtlas_SMGA): Pantothenate and CoA biosynthesis
Organism: Latilactobacillus sakei
9 reactions and 6 genes.
The model file names no subsystems; reactions are grouped by the subsystem or pathway that their identifiers have in BiGG, VMH, KEGG or MetaCyc, so a group may be only a fragment of its pathway.

1. Pantoate NADP plus 2 oxidoreductase, EC 1.1.1.169
   Nicotinamide adenine dinucleotide phosphate + pant_R ⇌ H+ + Nicotinamide adenine dinucleotide phosphate - reduced + 2-Dehydropantoate  (cytosol)
   Genes: Latilactobacillus_sakei_ELA214064__testmultiplegenomes.RAST.CDS.893

2. ATP pantothenate 4 phosphotransferase, EC 2.7.1.33, 2.7.1.34
   ATP + Pantetheine → H+ + ADP + Pantetheine 4'-phosphate  (cytosol)
   Genes: Latilactobacillus_sakei_ELA214064__testmultiplegenomes.RAST.CDS.799

3. ATP pantetheine 4 phosphate adenylyltransferase, EC 2.7.7.3
   ATP + Pantetheine 4'-phosphate → Diphosphate + Dephospho-CoA  (cytosol)
   Genes: Latilactobacillus_sakei_ELA214064__testmultiplegenomes.RAST.CDS.539

4. ATP dephospho CoA 3 phosphotransferase, EC 2.7.1.24
   ATP + Dephospho-CoA → H+ + ADP + Coenzyme A  (cytosol)
   Genes: Latilactobacillus_sakei_ELA214064__testmultiplegenomes.RAST.CDS.215

5. CoA apo acyl carrier protein pantetheinephosphotransferase, EC 2.7.8.-, 2.7.8.7
   Coenzyme A + Apoprotein ⇌ Adenosine 3',5'-bisphosphate + ACP  (cytosol)
   Genes: Latilactobacillus_sakei_ELA214064__testmultiplegenomes.RAST.CDS.1234

6. ATP pantothenate 4 phosphotransferase, EC 2.7.1.33
   ATP + pnto_R → H+ + ADP + D-4'-Phosphopantothenate  (cytosol)
   Genes: Latilactobacillus_sakei_ELA214064__testmultiplegenomes.RAST.CDS.799

7. 4 Phosphopantothenate L cysteine ligase, EC 6.3.2.5
   CTP + L-Cysteine + D-4'-Phosphopantothenate → 2 H+ + Diphosphate + CMP + N-((R)-4-Phosphopantothenoyl)-L-cysteine  (cytosol)
   Genes: Latilactobacillus_sakei_ELA214064__testmultiplegenomes.RAST.CDS.944

8. N R 4 Phosphopantothenoyl L cysteine carboxy lyase, EC 4.1.1.36
   H+ + N-((R)-4-Phosphopantothenoyl)-L-cysteine → CO2 + Pantetheine 4'-phosphate  (cytosol)
   Genes: Latilactobacillus_sakei_ELA214064__testmultiplegenomes.RAST.CDS.944

9. 4 Phosphopantothenate L cysteine ligase, EC 6.3.2.5, 6.3.2.51
   ATP + L-Cysteine + D-4'-Phosphopantothenate → 2 H+ + Diphosphate + AMP + N-((R)-4-Phosphopantothenoyl)-L-cysteine  (cytosol)
   Genes: Latilactobacillus_sakei_ELA214064__testmultiplegenomes.RAST.CDS.944

Genes: Latilactobacillus_sakei_ELA214064__testmultiplegenomes.RAST.CDS.215, Latilactobacillus_sakei_ELA214064__testmultiplegenomes.RAST.CDS.893, Latilactobacillus_sakei_ELA214064__testmultiplegenomes.RAST.CDS.799, Latilactobacillus_sakei_ELA214064__testmultiplegenomes.RAST.CDS.539, Latilactobacillus_sakei_ELA214064__testmultiplegenomes.RAST.CDS.944, Latilactobacillus_sakei_ELA214064__testmultiplegenomes.RAST.CDS.1234